Murein Biosynthesis in an organism or community that the file does not name
Subsystem of SRR9275562.asm1 (Gibbons-Lab/2021_microbiome_course_data), a genome-scale metabolic model of an organism or community that the file does not name. It holds 11 reactions and 4 genes.
The model file names no subsystems; reactions are grouped by the subsystem or pathway that their identifiers have in BiGG, VMH, KEGG or MetaCyc, so a group may be only a fragment of its pathway.

- N-Acetyl-D-mannosamine + H2O + Phosphoenolpyruvate <=> N-Acetylneuraminate + Phosphate in the cytosol. N-Acetylneuraminate pyruvate-lyase (EC 2.5.1.56), no gene assigned.
- 2 Undecaprenyl-diphospho-N-acetylmuramoyl-(N-acetylglucosamine)-L-ala-D-glu-meso-2,6-diaminopimeloyl-D-ala-D-ala [cytosol] => 2 H+ [cytosol] + Two linked disacharide pentapeptide murein units (uncrosslinked, middle of chain) [periplasm] + 2 Undecaprenyl diphosphate [cytosol]. Murein polymerizing transglycosylase, encoded by k141_44_16 or k141_66_27 or k141_66_32 or (k141_44_16 and k141_66_27).
- Two linked disacharide pentapeptide murein units (uncrosslinked, middle of chain) => D-Alanine + Two disacharide linked murein units, pentapeptide crosslinked tetrapeptide (A2pm->D-ala) (middle of chain) in the periplasm. Murein crosslinking transpeptidase 1A:(A2pm->D-ala) (periplasm), encoded by k141_44_16 or k141_50_64 or k141_66_32 or (k141_50_64 and k141_66_32).
- H2O + Two disacharide linked murein units, pentapeptide crosslinked tetrapeptide (A2pm->D-ala) (middle of chain) => D-Alanyl-D-alanine + Two disacharide linked murein units, tripeptide crosslinked tetrapeptide (A2pm->D-ala) (middle of chain) in the periplasm. Murein L,D-carboxypeptidase (murein5px4p) (periplasm) (EC 3.4.17.13), no gene assigned.
- Two linked disacharide pentapeptide murein units (uncrosslinked, middle of chain) => D-Alanyl-D-alanine + Two disacharide linked murein units, pentapeptide corsslinked tripeptide (A2pm->A2pm) (middle of chain) in the periplasm. Murein crosslinking transpeptidase 1B:(A2pm->A2pm) (periplasm), encoded by k141_44_16.
- H2O + Two disacharide linked murein units, pentapeptide corsslinked tripeptide (A2pm->A2pm) (middle of chain) => D-Alanyl-D-alanine + Two disacharide linked murein units, tripeptide crosslinked tripeptide (A2pm->A2pm) (middle of chain) in the periplasm. Murein L,D-carboxypeptidase (murein5px3p) (periplasm) (EC 3.4.17.13), no gene assigned.
- H2O + Two linked disacharide pentapeptide murein units (uncrosslinked, middle of chain) => D-Alanine + Two linked disacharide pentapeptide and tetrapeptide murein units (uncrosslinked, middle of chain) in the periplasm. Murein D,D-carboxypeptidase (murein5p5p) (periplasm) (EC 3.4.16.4), no gene assigned.
- H2O + Two linked disacharide pentapeptide and tetrapeptide murein units (uncrosslinked, middle of chain) => D-Alanine + Two linked disacharide tetrapeptide murein units (uncrosslinked, middle of chain) in the periplasm. Murein D,D-carboxypeptidase (murein5p4p) (periplasm) (EC 3.4.16.4), no gene assigned.
- H2O + Two linked disacharide pentapeptide murein units (uncrosslinked, middle of chain) => D-Alanyl-D-alanine + Two linked disacharide pentapeptide and tripeptide murein units (uncrosslinked, middle of chain) in the periplasm. Murein L,D-carboxypeptidase (murein5p5p) (periplasm) (EC 3.4.17.13), no gene assigned.
- H2O + Two linked disacharide pentapeptide and tripeptide murein units (uncrosslinked, middle of chain) => D-Alanine + Two linked disacharide tetrapeptide and tripeptide murein units (uncrosslinked, middle of chain) in the periplasm. Murein D,D-carboxypeptidase (murein5p3p) (periplasm) (EC 3.4.16.4), no gene assigned.
- H2O + Two linked disacharide tetrapeptide and tripeptide murein units (uncrosslinked, middle of chain) => D-Alanine + Two linked disacharide tripeptide murein units (uncrosslinked, middle of chain) in the periplasm. Murein L,D-carboxypeptidase (murein4p3p) (periplasm) (EC 3.4.17.13), no gene assigned.